One subsystem of AGORA2 Escherichia coli KTE72, a genome-scale metabolic model of Escherichia coli KTE72, version 2.01: 16 reactions and 30 genes.

reaction | equation | compartment | EC | gene rule | PMID
ADP:alpha-D-aldose-1-phosphate adenylyltransferase | ADP + beta-L-Aldose 1-phosphate <=> ADP-aldose + phosphate | cytosol | - | WP_001090357.1 | -
Amide hydrolase | Amide + H2O <=> R total + Ammonium | cytosol | - | WP_001298411.1 or A1UG_RS00085 | -
cyclic 2,3-diphosphoglycerate synthase | 2,3-bisphosphonato-D-glycerate(5-) + ATP + H+ <=> ADP + Cyclic 2,3-bisphospho-D-glycerate + phosphate | cytosol | - | A1UG_RS06365 or WP_001219238.1 | -
D-Glyceraldehyde 3-phosphate phosphatase | L-arginine + Glyceraldehyde 3-phosphate <=> H+ + L-N2-(2-Carboxyethyl)arginine + phosphate | cytosol | - | A1UG_RS04010 or WP_000357259.1 | -
Carboxylic Acid Dissociation | CO2 + H2O <=> H+ + Bicarbonate | cytosol | 4.2.1.1 | A1UG_RS23295 or WP_000651599.1 | -
Peptidylproline Cis-Trans-Isomerase | Peptidylproline-(Omega=0) <=> Peptidylproline-(Omega=180) | cytosol | 5.2.1.8 | WP_000861339.1 | -
Aminoacyl-tRNA Aminoacylhydrolase | N-Substituted-Aminoacyl-tRNA + H2O => N-Substituted-Amino-Acid + tRNA | cytosol | 3.1.1.29 | A1UG_RS00860 | -
S-Adenosyl-L-Methionine:2- (3-Carboxy-3-Aminopropyl)-L-Histidine Methyltransferase | Peptide-2-[3-Carboxy-3-(Methylammonio)Propyl]-L-Histidine + S-Adenosyl-L-homocysteine + H+ <=> Peptide-2-(3-Carboxy-3-Aminopropyl)-L-Histidine + S-Adenosyl-L-methionine | cytosol | 2.1.1.98 | WP_000068706.1 | -
alcohol:NAD+ oxidoreductase | 2-Hydroxymethylnaphthalene + NAD+ <=> 2-Naphthaldehyde + H+ + NADH | cytosol | - | A1UG_RS00490 or A1UG_RS13690 or A1UG_RS14560 or A1UG_RS21065 or WP_000737378.1 or A1UG_RS19280 or WP_001519241.1 or WP_000234751.1 or A1UG_RS01995 or A1UG_RS17850 or WP_001058819.1 | -
alcohol:NAD+ oxidoreductase | 1-Hydroxymethylnaphthalene + NAD+ <=> 1-Naphthaldehyde + H+ + NADH | cytosol | - | A1UG_RS21065 or A1UG_RS00490 or A1UG_RS13690 or A1UG_RS14560 or WP_001519241.1 or WP_000234751.1 or WP_000737378.1 or A1UG_RS19280 or A1UG_RS17850 or WP_001058819.1 or A1UG_RS01995 | -
Orthophosphoric-monoester phosphohydrolase (alkaline optimum) | H2O + Phosphate monoester <=> H+ + alcohol + phosphate | cytosol | - | WP_000114251.1 | -
NAD+:peptide-diphthamide N-(ADP-D-ribosyl)transferase | NAD+ + Peptide diphthamide <=> H+ + Nicotinamide + Peptide N-(ADP-D-ribosyl)diphthamide | cytosol | - | A1UG_RS24030 or WP_000477811.1 | -
primary_alcohol:NAD+ oxidoreductase | Primary alcohol + NAD+ <=> Aldehyde + H+ + NADH | cytosol | - | WP_001058819.1 or A1UG_RS17850 or A1UG_RS01995 or WP_000234751.1 or WP_001519241.1 or A1UG_RS19280 or WP_000737378.1 or A1UG_RS21065 or A1UG_RS14560 or A1UG_RS00490 or A1UG_RS13690 | -
[Acetyl-CoA carboxylase] phosphate phosphohydrolase | [Acetyl-CoA carboxylase] phosphate + H2O <=> [Acetyl-CoA carboxylase] + H+ + phosphate | cytosol | - | WP_000482905.1 | -
Peroxidase (Multiple Substrates) | Hydrogen peroxide + methanol => formaldehyde + 2 H2O | cytosol | 1.11.1.21, 1.11.1.6, 1.11.1.7 | (A1UG_RS00155 or A1UG_RS12540) or (A1UG_RS00155 or WP_001199121.1) | -
Secondary_alcohol:NAD+ oxidoreductase | Secondary alcohol + NAD+ <=> H+ + Ketone + NADH | cytosol | - | A1UG_RS01995 or A1UG_RS17850 or WP_001058819.1 or A1UG_RS00490 or A1UG_RS13690 or A1UG_RS14560 or A1UG_RS21065 or A1UG_RS19280 or WP_000737378.1 or WP_001519241.1 or WP_000234751.1 | -

Subsystem: Miscellaneous